D-Glutamine and D-glutamate metabolism in an organism or community that the file does not name
Subsystem of MEint3864 (celawson87/reverseEcology), a genome-scale metabolic model of an organism or community that the file does not name. It holds 3 reactions and 3 genes.
The model file names no subsystems; reactions are grouped by the subsystem or pathway that their identifiers have in BiGG, VMH, KEGG or MetaCyc, so a group may be only a fragment of its pathway.

reaction | equation | compartment | EC | gene rule | PMID
rxn00193_c: L-Glutamate racemase | L-Glutamate <-> D-Glutamate | cytosol | 5.1.1.3 | MEint3864_CDS_1293 | -
rxn02008_c: UDP-N-acetylmuramoyl-L-alanine:D-glutamate ligase(ADP-forming) | ATP + D-Glutamate + UDP-N-acetylmuramoyl-L-alanine -> ADP + UDP-N-acetylmuramoyl-L-alanyl-D-glutamate | cytosol | 6.3.2.9 | MEint3864_CDS_1176 | -
rxn02286_c: UDP-N-acetylmuramate:L-alanine ligase (ADP-forming) | ATP + L-Alanine + UDP-MurNAc -> ADP + UDP-N-acetylmuramoyl-L-alanine | cytosol | 6.3.2.8 | MEint3864_CDS_1179 | -

Genes: MEint3864_CDS_1293, MEint3864_CDS_1179, MEint3864_CDS_1176